A KEGG organism pathway
Organism: Geoalkalibacter subterraneus (Prokaryotes > Bacteria > Thermodesulfobacteriota > Geoalkalibacter) (part 4 of 6)
Derived from the reference map by orthology, which does not show that the pathway is active here.

[Reaction sequence 50]
Step 3: dUTP <=> dUMP. dUTP + H2O <=> dUMP + Diphosphate (R02100, EC 3.6.1.23). Catalysed by dUTP diphosphatase: GSUB_06915.
Step 4: dUMP <=> dTMP. 5,10-Methylenetetrahydrofolate + dUMP + NADPH + H+ <=> Tetrahydrofolate + dTMP + NADP+ (R06613, EC 2.1.1.148). Catalysed by thymidylate synthase (FAD): GSUB_02500.
Step 5: dTMP <=> dTDP. ATP + dTMP <=> ADP + dTDP (R02094, EC 2.7.4.9). Catalysed by dTMP kinase: GSUB_07515, GSUB_17495.
Step 6: dTDP <=> dTTP. ATP + dTDP <=> ADP + dTTP (R02093, EC 2.7.4.6). Catalysed by nucleoside-diphosphate kinase: GSUB_04660.

[Reaction sequence 51 (genes listed for only part of it)]
Step 1: AMP <=> IMP. Reaction R00181. No gene is listed for this step.
Step 2: IMP <=> Inosine. IMP + H2O <=> Inosine + Orthophosphate (R01126, EC 3.1.3.5). Catalysed by 5'/3'-nucleotidase: GSUB_07780.
Step 3: From the substrate of step 1: AMP <=> Adenosine. AMP + H2O <=> Adenosine + Orthophosphate (R00183, EC 3.1.3.5). Catalysed by 5'/3'-nucleotidase: GSUB_07780.
Step 4: Adenosine <=> Inosine. Adenosine + H2O <=> Inosine + Ammonia (R01560, EC 3.5.4.4). Catalysed by purine-nucleoside/S-methyl-5'-thioadenosine phosphorylase / adenosine deaminase: GSUB_02710.
Step 5: Inosine <=> Hypoxanthine. Inosine + Orthophosphate <=> Hypoxanthine + alpha-D-Ribose 1-phosphate (R01863, EC 2.4.2.1). Catalysed by purine-nucleoside/S-methyl-5'-thioadenosine phosphorylase / adenosine deaminase: GSUB_02710.
Step 6: Hypoxanthine <=> Xanthine. Hypoxanthine + NAD+ + H2O <=> Xanthine + NADH + H+ (R01768, EC 1.17.1.4). Catalysed by xanthine dehydrogenase YagT iron-sulfur-binding subunit: GSUB_04195.
Step 7: Xanthine <=> Urate. Xanthine + NAD+ + H2O <=> Urate + NADH + H+ (R02103, EC 1.17.1.4). Catalysed by xanthine dehydrogenase YagT iron-sulfur-binding subunit: GSUB_04195.

[Reaction sequence 52]
Step 1: L-Valine <=> 3-Methyl-2-oxobutanoic acid. Reaction R01214 (GSUB_01955, GSUB_04405), as in step 5 of reaction sequence 3.
Step 2: 3-Methyl-2-oxobutanoic acid <=> 2-Dehydropantoate. 5,10-Methylenetetrahydrofolate + 3-Methyl-2-oxobutanoic acid + H2O <=> Tetrahydrofolate + 2-Dehydropantoate (R01226, EC 2.1.2.11). Catalysed by 3-methyl-2-oxobutanoate hydroxymethyltransferase: GSUB_06465.
Step 3: 2-Dehydropantoate <=> (R)-Pantoate. (R)-Pantoate + NADP+ <=> 2-Dehydropantoate + NADPH + H+ (R02472, EC 1.1.1.169). Catalysed by 2-dehydropantoate 2-reductase: GSUB_00450.
Step 4: New starting compound: L-Aspartate <=> beta-Alanine. L-Aspartate <=> beta-Alanine + CO2 (R00489, EC 4.1.1.15). Catalysed by glutamate decarboxylase: GSUB_11385.
Step 5: (R)-Pantoate + beta-Alanine <=> Pantothenate. ATP + (R)-Pantoate + beta-Alanine <=> AMP + Diphosphate + Pantothenate (R02473, EC 6.3.2.1). Catalysed by pantoate--beta-alanine ligase: GSUB_06470.

[Reaction sequence 53 (genes listed for only part of it)]
Step 1: CO2 <=> CO. CO + H2O + 2 Oxidized ferredoxin <=> CO2 + 2 Reduced ferredoxin + 2 H+ (R07157, EC 1.2.7.4). Catalysed by anaerobic carbon-monoxide dehydrogenase iron sulfur subunit: GSUB_09750; anaerobic carbon-monoxide dehydrogenase catalytic subunit: GSUB_09760.
Step 2: From the substrate of step 1: CO2 <=> Formate. Formate + NADP+ <=> CO2 + NADPH + H+ (R00134, EC 1.17.1.10). Catalysed by formate dehydrogenase (NADP+) alpha subunit: GSUB_01600; formate dehydrogenase (NADP+) beta subunit: GSUB_01595.
Step 3: Formate + Tetrahydrofolate <=> 10-Formyltetrahydrofolate. Reaction R00943. No gene is listed for this step.
Step 4: 10-Formyltetrahydrofolate <=> 5,10-Methenyltetrahydrofolate. 5,10-Methenyltetrahydrofolate + H2O <=> 10-Formyltetrahydrofolate + H+ (R01655, EC 3.5.4.9). Catalysed by methylenetetrahydrofolate dehydrogenase (NADP+) / methenyltetrahydrofolate cyclohydrolase: GSUB_11725, GSUB_16330.
Step 5: 5,10-Methenyltetrahydrofolate <=> 5,10-Methylenetetrahydrofolate. 5,10-Methylenetetrahydrofolate + NADP+ <=> 5,10-Methenyltetrahydrofolate + NADPH (R01220, EC 1.5.1.5). Catalysed by methylenetetrahydrofolate dehydrogenase (NADP+) / methenyltetrahydrofolate cyclohydrolase: GSUB_11725, GSUB_16330.
Step 6: 5,10-Methylenetetrahydrofolate <=> 5-Methyltetrahydrofolate. 5-Methyltetrahydrofolate + NAD+ <=> 5,10-Methylenetetrahydrofolate + NADH + H+ (R07168, EC 1.5.1.54). Catalysed by methylenetetrahydrofolate reductase (NADH): GSUB_11715; methionine synthase / methylenetetrahydrofolate reductase (NADH): GSUB_01580.
Step 7: CO + 5-Methyltetrahydrofolate => Tetrahydrofolate + Acetyl-CoA. Reaction R02289 then R08433 or R10243. No gene is listed for this step.

[Reaction sequence 54 (genes listed for only part of it)]
Step 1: D-Glucose 1-phosphate <=> ADP-glucose. Reaction R00948. No gene is listed for this step.
Step 2: ADP-glucose <=> Amylose. ADP-glucose + Amylose <=> ADP + Amylose (R02421, EC 2.4.1.21). Catalysed by starch synthase: GSUB_01835, GSUB_13655.
Step 3: Amylose <=> Starch (R02110, EC 2.4.1.18). Catalysed by 1,4-alpha-glucan branching enzyme: GSUB_00335.
Step 4: Starch <=> Maltodextrin. Starch + n H2O <=> (n+1) Maltodextrin (R11261, EC 3.2.1.68). Catalysed by isoamylase: GSUB_11510.
Step 5: Maltodextrin <=> 1-alpha-D-[(1->4)-alpha-D-Glucosyl](n-1)-alpha-D-glucopyranoside (R01824, EC 5.4.99.15). Catalysed by (1->4)-alpha-D-glucan 1-alpha-D-glucosylmutase: GSUB_03530.
Step 6: 1-alpha-D-[(1->4)-alpha-D-Glucosyl](n-1)-alpha-D-glucopyranoside <=> alpha,alpha-Trehalose. 1-alpha-D-[(1->4)-alpha-D-Glucosyl](n-1)-alpha-D-glucopyranoside + H2O <=> alpha,alpha-Trehalose + Maltodextrin (R11256, EC 3.2.1.141). Catalysed by maltooligosyltrehalose trehalohydrolase: GSUB_03540.

[Reaction sequence 55 (genes listed for only part of it)]
Step 1: Sedoheptulose 7-phosphate <=> D-glycero-beta-D-manno-Heptose 7-phosphate (R05645, EC 5.3.1.28). Catalysed by D-sedoheptulose 7-phosphate isomerase: GSUB_02310, GSUB_10395.
Step 2: D-glycero-beta-D-manno-Heptose 7-phosphate <=> D-glycero-beta-D-manno-Heptose 1,7-bisphosphate. ATP + D-glycero-beta-D-manno-Heptose 7-phosphate <=> ADP + D-glycero-beta-D-manno-Heptose 1,7-bisphosphate (R05646, EC 2.7.1.167). Catalysed by D-beta-D-heptose 7-phosphate kinase / D-beta-D-heptose 1-phosphate adenosyltransferase: GSUB_10340.
Step 3: D-glycero-beta-D-manno-Heptose 1,7-bisphosphate <=> D-glycero-beta-D-manno-Heptose 1-phosphate. D-glycero-beta-D-manno-Heptose 1,7-bisphosphate + H2O <=> D-glycero-beta-D-manno-Heptose 1-phosphate + Orthophosphate (R05647, EC 3.1.3.82). Catalysed by D-glycero-D-manno-heptose 1,7-bisphosphate phosphatase: GSUB_10330.
Step 4: D-glycero-beta-D-manno-Heptose 1-phosphate <=> ADP-D-glycero-beta-D-manno-heptose. ATP + D-glycero-beta-D-manno-Heptose 1-phosphate <=> Diphosphate + ADP-D-glycero-beta-D-manno-heptose (R05644, EC 2.7.7.70). Catalysed by D-beta-D-heptose 7-phosphate kinase / D-beta-D-heptose 1-phosphate adenosyltransferase: GSUB_10340.
Step 5: ADP-D-glycero-beta-D-manno-heptose <=> ADP-L-glycero-beta-D-manno-heptose. Reaction R05176. No gene is listed for this step.

[Reaction sequence 56 (genes listed for only part of it)]
Step 1: Chorismate <=> 3-[(1-Carboxyvinyl)oxy]benzoate. Chorismate <=> 3-[(1-Carboxyvinyl)oxy]benzoate + H2O (R10666, EC 4.2.1.151). Catalysed by chorismate dehydratase: GSUB_05125.
Step 2: 3-[(1-Carboxyvinyl)oxy]benzoate <=> 6-Amino-6-deoxyfutalosine. S-Adenosyl-L-methionine + 3-[(1-Carboxyvinyl)oxy]benzoate + H2O <=> 6-Amino-6-deoxyfutalosine + L-Methionine + HCO3- (R10667, EC 2.5.1.120). Catalysed by aminodeoxyfutalosine synthase: GSUB_15775.
Step 3: 6-Amino-6-deoxyfutalosine <=> Dehypoxanthine futalosine. Reaction R10668. No gene is listed for this step.
Step 4: Dehypoxanthine futalosine <=> Cyclic dehypoxanthine futalosine. Dehypoxanthine futalosine + S-Adenosyl-L-methionine <=> Cyclic dehypoxanthine futalosine + 5'-Deoxyadenosine + L-Methionine (R08588, EC 1.21.98.1). Catalysed by cyclic dehypoxanthinyl futalosine synthase: GSUB_00800.
Step 5: Cyclic dehypoxanthine futalosine <=> 1,4-Dihydroxy-6-naphthoate. Cyclic dehypoxanthine futalosine <=> 1,4-Dihydroxy-6-naphthoate + Glycerone (R08589, EC 4.1.99.29). Catalysed by 5,8-dihydroxy-2-naphthoate synthase: GSUB_15920.

[Reaction sequence 57]
Step 1: GMP <=> Guanosine. GMP + H2O <=> Guanosine + Orthophosphate (R01227, EC 3.1.3.5). Catalysed by 5'/3'-nucleotidase: GSUB_07780.
Step 2: Guanosine <=> Guanine. Guanosine + Orthophosphate <=> Guanine + alpha-D-Ribose 1-phosphate (R02147, EC 2.4.2.1). Catalysed by purine-nucleoside/S-methyl-5'-thioadenosine phosphorylase / adenosine deaminase: GSUB_02710.
Step 3: Guanine <=> Xanthine. Guanine + H2O <=> Xanthine + Ammonia (R01676, EC 3.5.4.3). Catalysed by guanine deaminase: GSUB_11500.
Step 4: Xanthine <=> Urate. Reaction R02103 (GSUB_04195), as in step 7 of reaction sequence 51.

[Reaction sequence 58]
Step 1: Chorismate <=> Prephenate (R01715, EC 5.4.99.5). Catalysed by chorismate mutase: GSUB_10295; chorismate mutase / prephenate dehydratase: GSUB_10800.
Step 2: Prephenate <=> Phenylpyruvate. Prephenate <=> Phenylpyruvate + H2O + CO2 (R01373, EC 4.2.1.51). Catalysed by chorismate mutase / prephenate dehydratase: GSUB_10800.
Step 3: Phenylpyruvate <=> L-Phenylalanine. L-Phenylalanine + 2-Oxoglutarate <=> Phenylpyruvate + L-Glutamate (R00694, EC 2.6.1.1, 2.6.1.9). Catalysed by histidinol-phosphate aminotransferase: GSUB_00805; aspartate aminotransferase: GSUB_10805.

[Reaction sequence 59]
Step 1: Chorismate <=> Prephenate. Reaction R01715 (GSUB_10295, GSUB_10800), as in step 1 of reaction sequence 58.
Step 2: Prephenate <=> 3-(4-Hydroxyphenyl)pyruvate. Prephenate + NAD+ <=> 3-(4-Hydroxyphenyl)pyruvate + CO2 + NADH + H+ (R01728, EC 1.3.1.12). Catalysed by prephenate dehydrogenase: GSUB_10795.
Step 3: 3-(4-Hydroxyphenyl)pyruvate <=> L-Tyrosine. L-Tyrosine + 2-Oxoglutarate <=> 3-(4-Hydroxyphenyl)pyruvate + L-Glutamate (R00734, EC 2.6.1.1, 2.6.1.9). Catalysed by histidinol-phosphate aminotransferase: GSUB_00805; aspartate aminotransferase: GSUB_10805.

[Reaction sequence 60 (genes listed for only part of it)]
Step 1: L-Glutamate <=> 4-Aminobutanoate. L-Glutamate <=> 4-Aminobutanoate + CO2 (R00261, EC 4.1.1.15). Catalysed by glutamate decarboxylase: GSUB_11385.
Step 2: 4-Aminobutanoate <=> Succinate semialdehyde. Reaction R01648 or R10178. No gene is listed for this step.
Step 3: Succinate semialdehyde <=> Succinate. Succinate semialdehyde + NAD+ + H2O <=> Succinate + NADH + H+ (R00713, EC 1.2.1.16). Catalysed by succinate-semialdehyde dehydrogenase / glutarate-semialdehyde dehydrogenase: GSUB_05850. Alternatively: Succinate semialdehyde + NADP+ + H2O <=> Succinate + NADPH + H+ (R00714, EC 1.2.1.16, 1.2.1.79). Catalysed by succinate-semialdehyde dehydrogenase / glutarate-semialdehyde dehydrogenase: GSUB_05850.

[Reaction sequence 61]
Step 1: Dimethylallyl diphosphate + Isopentenyl diphosphate <=> Geranyl diphosphate. Dimethylallyl diphosphate + Isopentenyl diphosphate <=> Diphosphate + Geranyl diphosphate (R01658, EC 2.5.1.1). Catalysed by geranylgeranyl diphosphate synthase, type II: GSUB_06150.
Step 2: Geranyl diphosphate + Isopentenyl diphosphate <=> trans,trans-Farnesyl diphosphate. Geranyl diphosphate + Isopentenyl diphosphate <=> Diphosphate + trans,trans-Farnesyl diphosphate (R02003, EC 2.5.1.10). Catalysed by geranylgeranyl diphosphate synthase, type II: GSUB_06150.
Step 3: trans,trans-Farnesyl diphosphate + Isopentenyl diphosphate <=> Geranylgeranyl diphosphate. trans,trans-Farnesyl diphosphate + Isopentenyl diphosphate <=> Diphosphate + Geranylgeranyl diphosphate (R02061, EC 2.5.1.29). Catalysed by geranylgeranyl diphosphate synthase, type II: GSUB_06150.

[Reaction sequence 62 (genes listed for only part of it)]
Step 1: L-Arginine <=> Agmatine. L-Arginine <=> Agmatine + CO2 (R00566, EC 4.1.1.19). Catalysed by arginine decarboxylase: GSUB_03395.
Step 2: Agmatine <=> Putrescine. Reaction R01157. No gene is listed for this step.
Step 3: New starting compound: S-Adenosyl-L-methionine <=> S-Adenosylmethioninamine. S-Adenosyl-L-methionine + H+ <=> S-Adenosylmethioninamine + CO2 (R00178, EC 4.1.1.50). Catalysed by S-adenosylmethionine decarboxylase: GSUB_13250.
Step 4: S-Adenosylmethioninamine + Putrescine <=> Spermidine. S-Adenosylmethioninamine + Putrescine <=> 5'-Methylthioadenosine + Spermidine (R01920, EC 2.5.1.16). Catalysed by spermidine synthase: GSUB_03400.

[Reaction sequence 63 (genes listed for only part of it)]
Step 1: Pimeloyl-[acyl-carrier protein] <=> 8-Amino-7-oxononanoate. Reaction R10124. No gene is listed for this step.
Step 2: New starting compound: Pimeloyl-CoA <=> 8-Amino-7-oxononanoate. Reaction R03210. No gene is listed for this step.
Step 3: 8-Amino-7-oxononanoate <=> 7,8-Diaminononanoate. S-Adenosyl-L-methionine + 8-Amino-7-oxononanoate <=> S-Adenosyl-4-methylthio-2-oxobutanoate + 7,8-Diaminononanoate (R03231, EC 2.6.1.62). Catalysed by adenosylmethionine---8-amino-7-oxononanoate aminotransferase: GSUB_09020.
Step 4: 7,8-Diaminononanoate <=> Dethiobiotin. ATP + 7,8-Diaminononanoate + CO2 <=> ADP + Orthophosphate + Dethiobiotin (R03182, EC 6.3.3.3). Catalysed by dethiobiotin synthetase: GSUB_09025.
Step 5: Dethiobiotin <=> Biotin. Dethiobiotin + Sulfur donor + 2 S-Adenosyl-L-methionine + 2 e- + 2 H+ <=> Biotin + 2 L-Methionine + 2 5'-Deoxyadenosine (R01078, EC 2.8.1.6). Catalysed by biotin synthase: GSUB_07485, GSUB_09030.

[Reaction sequence 64 (genes listed for only part of it)]
Step 1: Sulfate <=> Adenylyl sulfate. ATP + Sulfate <=> Diphosphate + Adenylyl sulfate (R00529, EC 2.7.7.4). Catalysed by sulfate adenylyltransferase subunit 2: GSUB_02460.
Step 2: Adenylyl sulfate <=> 3'-Phosphoadenylyl sulfate. Reaction R00509. No gene is listed for this step.
Step 3: 3'-Phosphoadenylyl sulfate <=> Sulfite. Thioredoxin + 3'-Phosphoadenylyl sulfate <=> Thioredoxin disulfide + Sulfite + Adenosine 3',5'-bisphosphate (R02021, EC 1.8.4.8). Catalysed by phosphoadenosine phosphosulfate reductase: GSUB_02465.
Step 4: Sulfite <=> Hydrogen sulfide. Hydrogen sulfide + 6 Oxidized ferredoxin + 3 H2O <=> Sulfite + 6 Reduced ferredoxin + 6 H+ (R00859, EC 1.8.7.1). Catalysed by sulfite reductase (ferredoxin): GSUB_02450.

[Reaction sequence 65 (genes listed for only part of it)]
Step 1: Pyruvate <=> (R)-2-Methylmalate. Reaction R07399. No gene is listed for this step.
Step 2: (R)-2-Methylmalate <=> 2-Methylmaleate. (R)-2-Methylmalate <=> 2-Methylmaleate + H2O (R03896, EC 4.2.1.35). Catalysed by 3-isopropylmalate/(R)-2-methylmalate dehydratase large subunit: GSUB_10900; 3-isopropylmalate/(R)-2-methylmalate dehydratase small subunit: GSUB_10895.
Step 3: 2-Methylmaleate <=> D-erythro-3-Methylmalate. 2-Methylmaleate + H2O <=> D-erythro-3-Methylmalate (R03898, EC 4.2.1.35). Catalysed by 3-isopropylmalate/(R)-2-methylmalate dehydratase large subunit: GSUB_10900; 3-isopropylmalate/(R)-2-methylmalate dehydratase small subunit: GSUB_10895.
Step 4: D-erythro-3-Methylmalate <=> 2-Oxobutanoate. 2-Oxobutanoate + CO2 + NADH + H+ <=> D-erythro-3-Methylmalate + NAD+ (R00994, EC 1.1.1.85). Catalysed by 3-isopropylmalate dehydrogenase: GSUB_10890.

[Reaction sequence 66]
Step 1: Nitrate <=> Nitrite. Nitrite + Acceptor + H2O <=> Nitrate + Reduced acceptor (R00798, EC 1.7.99.-). Catalysed by nitrate reductase (cytochrome): GSUB_01665. Alternatively: 2 Ferrocytochrome + Nitrate <=> 2 Ferricytochrome + Nitrite + H2O (R03071, EC 1.9.6.1). Catalysed by nitrate reductase (cytochrome): GSUB_01665.
Step 2: Nitrite <=> Ammonia. Ammonia + 2 H2O + 6 Ferricytochrome c <=> Nitrite + 6 Ferrocytochrome c + 6 H+ (R05712, EC 1.7.2.2). Catalysed by nitrite reductase (cytochrome c-552): nrfA (GSUB_11380); cytochrome c nitrite reductase small subunit: GSUB_11375.

[Reaction sequence 67 (genes listed for only part of it)]
Step 1: Octanoyl-[acp] <=> [Lipoyl-carrier protein E2]-N6-octanoyl-L-lysine. Reaction R12427. No gene is listed for this step.
Step 2: [Lipoyl-carrier protein E2]-N6-octanoyl-L-lysine <=> Enzyme N6-(dihydrolipoyl)lysine. [Lipoyl-carrier protein E2]-N6-octanoyl-L-lysine + [Fe-S] cluster scaffold protein carrying a [4Fe-4S]2+ cluster + 2 S-Adenosyl-L-methionine + 2 Reduced [2Fe-2S] ferredoxin + 8 H+ <=> Enzyme N6-(dihydrolipoyl)lysine + [Fe-S] cluster scaffold protein + 2 Hydrogen sulfide + 4 Fe2+ + 2 L-Methionine + 2 5'-Deoxyadenosine + 2 Oxidized [2Fe-2S] ferredoxin (R12423, EC 2.8.1.8). Catalysed by lipoyl synthase: GSUB_02665.
Step 3: From the substrate of step 1: Octanoyl-[acp] <=> [Glycine cleavage system H]-N6-octanoyl-L-lysine. Octanoyl-[acp] + Glycine cleavage system H <=> [Glycine cleavage system H]-N6-octanoyl-L-lysine + Acyl-carrier protein (R12428, EC 2.3.1.181). Catalysed by lipoyl(octanoyl) transferase: GSUB_05115.
Step 4: [Glycine cleavage system H]-N6-octanoyl-L-lysine <=> Dihydrolipoylprotein. [Glycine cleavage system H]-N6-octanoyl-L-lysine + [Fe-S] cluster scaffold protein carrying a [4Fe-4S]2+ cluster + 2 S-Adenosyl-L-methionine + 2 Reduced [2Fe-2S] ferredoxin + 8 H+ <=> Dihydrolipoylprotein + [Fe-S] cluster scaffold protein + 2 Hydrogen sulfide + 4 Fe2+ + 2 L-Methionine + 2 5'-Deoxyadenosine + 2 Oxidized [2Fe-2S] ferredoxin (R12424, EC 2.8.1.8). Catalysed by lipoyl synthase: GSUB_02665.

[Reaction sequence 68 (genes listed for only part of it)]
Step 1: 5-(2-Hydroxyethyl)-4-methylthiazole <=> 4-Methyl-5-(2-phosphooxyethyl)thiazole. Reaction R04448. No gene is listed for this step.
Step 2: New starting compound: 4-Amino-5-hydroxymethyl-2-methylpyrimidine <=> 4-Amino-2-methyl-5-(phosphooxymethyl)pyrimidine. ATP + 4-Amino-5-hydroxymethyl-2-methylpyrimidine <=> ADP + 4-Amino-2-methyl-5-(phosphooxymethyl)pyrimidine (R03471, EC 2.7.1.49). Catalysed by hydroxymethylpyrimidine kinase / phosphomethylpyrimidine kinase / thiamine-phosphate diphosphorylase: GSUB_13240.
Step 3: 4-Amino-2-methyl-5-(phosphooxymethyl)pyrimidine <=> 4-Amino-5-hydroxymethyl-2-methylpyrimidine diphosphate. Reaction R04509 (GSUB_13240), as in step 7 of reaction sequence 46.
Step 4: 4-Amino-5-hydroxymethyl-2-methylpyrimidine diphosphate + 4-Methyl-5-(2-phosphooxyethyl)thiazole <=> Thiamin monophosphate. 4-Amino-5-hydroxymethyl-2-methylpyrimidine diphosphate + 4-Methyl-5-(2-phosphooxyethyl)thiazole <=> Diphosphate + Thiamin monophosphate (R03223, EC 2.5.1.3). Catalysed by thiamine-phosphate pyrophosphorylase: GSUB_11900; hydroxymethylpyrimidine kinase / phosphomethylpyrimidine kinase / thiamine-phosphate diphosphorylase: GSUB_13240.

[Reaction sequence 69 (genes listed for only part of it)]
Step 1: 3-Phospho-D-glycerate <=> 3-Phosphonooxypyruvate. 3-Phospho-D-glycerate + NAD+ <=> 3-Phosphonooxypyruvate + NADH + H+ (R01513, EC 1.1.1.95). Catalysed by D-3-phosphoglycerate dehydrogenase / 2-oxoglutarate reductase: GSUB_13900, GSUB_15940.
Step 2: 3-Phosphonooxypyruvate <=> O-Phospho-L-serine. Reaction R04173. No gene is listed for this step.
Step 3: O-Phospho-L-serine <=> L-Serine. O-Phospho-L-serine + H2O <=> L-Serine + Orthophosphate (R00582, EC 3.1.3.3). Catalysed by phosphoserine phosphatase: GSUB_13335.

[Reaction sequence 70 (genes listed for only part of it)]
Step 1: L-Methionine <=> S-Adenosyl-L-methionine. Orthophosphate + Diphosphate + S-Adenosyl-L-methionine <=> ATP + L-Methionine + H2O (R00177, EC 2.5.1.6). Catalysed by S-adenosylmethionine synthetase: GSUB_11010.
Step 2: S-Adenosyl-L-methionine <=> S-Adenosyl-L-homocysteine. Reaction R04858. No gene is listed for this step.
Step 3: S-Adenosyl-L-homocysteine <=> L-Homocysteine. S-Adenosyl-L-homocysteine + H2O <=> Adenosine + L-Homocysteine (R00192, EC 3.13.2.1). Catalysed by adenosylhomocysteinase: GSUB_11000.
Step 4: L-Serine + L-Homocysteine <=> L-Cystathionine. Reaction R01290. No gene is listed for this step.

[Reaction sequence 71 (genes listed for only part of it)]
Step 1: Propanoyl-CoA <=> (S)-Methylmalonyl-CoA. Reaction R01859. No gene is listed for this step.
Step 2: (S)-Methylmalonyl-CoA <=> (R)-Methylmalonyl-CoA. (R)-Methylmalonyl-CoA <=> (S)-Methylmalonyl-CoA (R02765, EC 5.1.99.1). Catalysed by methylmalonyl-CoA/ethylmalonyl-CoA epimerase: GSUB_15885.
Step 3: (R)-Methylmalonyl-CoA <=> Succinyl-CoA (R00833, EC 5.4.99.2). Catalysed by methylmalonyl-CoA mutase: GSUB_15900.

[Reaction sequence 72 (genes listed for only part of it)]
Step 1: Phosphatidate <=> CDP-diacylglycerol. CTP + Phosphatidate <=> Diphosphate + CDP-diacylglycerol (R01799, EC 2.7.7.41). Catalysed by phosphatidate cytidylyltransferase: GSUB_10955.
Step 2: CDP-diacylglycerol <=> Phosphatidylserine. Reaction R01800. No gene is listed for this step.
Step 3: Phosphatidylserine <=> Phosphatidylethanolamine. Phosphatidylserine <=> Phosphatidylethanolamine + CO2 (R02055, EC 4.1.1.65). Catalysed by phosphatidylserine decarboxylase: GSUB_10910.

[Reaction sequence 73 (genes listed for only part of it)]
Step 1: Sedoheptulose 7-phosphate <=> D-glycero-alpha-D-manno-Heptose 7-phosphate (R09769, EC 5.3.1.28). Catalysed by D-sedoheptulose 7-phosphate isomerase: GSUB_02310, GSUB_10395.
Step 2: D-glycero-alpha-D-manno-Heptose 7-phosphate <=> D-glycero-alpha-D-manno-Heptose 1,7-bisphosphate. Reaction R09770. No gene is listed for this step.
Step 3: D-glycero-alpha-D-manno-Heptose 1,7-bisphosphate <=> D-glycero-alpha-D-manno-Heptose 1-phosphate. D-glycero-alpha-D-manno-Heptose 1,7-bisphosphate + H2O <=> D-glycero-alpha-D-manno-Heptose 1-phosphate + Orthophosphate (R09771, EC 3.1.3.83). Catalysed by D-glycero-D-manno-heptose 1,7-bisphosphate phosphatase: GSUB_10330.
Step 4: D-glycero-alpha-D-manno-Heptose 1-phosphate <=> GDP-D-glycero-alpha-D-manno-heptose. Reaction R09772. No gene is listed for this step.

[Reaction sequence 74 (genes listed for only part of it)]
Step 1: UDP-N-acetyl-alpha-D-glucosamine <=> UDP-2-acetamido-4-dehydro-2,6-dideoxyglucose. Reaction R10266. No gene is listed for this step.
Step 2: UDP-2-acetamido-4-dehydro-2,6-dideoxyglucose <=> UDP-2-acetamido-2,6-dideoxy-alpha-D-glucose. UDP-2-acetamido-4-dehydro-2,6-dideoxyglucose + NADPH + H+ <=> UDP-2-acetamido-2,6-dideoxy-alpha-D-glucose + NADP+ (R12556, EC 1.1.1.426). Catalysed by UDP-N-acetyl-alpha-D-quinovosamine dehydrogenase: GSUB_15185. Alternatively: UDP-2-acetamido-4-dehydro-2,6-dideoxyglucose + NADH + H+ <=> UDP-2-acetamido-2,6-dideoxy-alpha-D-glucose + NAD+ (R12760, EC 1.1.1.426). Catalysed by UDP-N-acetyl-alpha-D-quinovosamine dehydrogenase: GSUB_15185.

[Further reactions]
* Hexanoyl-CoA <=> trans-Hex-2-enoyl-CoA. Hexanoyl-CoA + FAD <=> trans-Hex-2-enoyl-CoA + FADH2 (R04751, EC 1.3.8.1). Catalysed by butyryl-CoA dehydrogenase: GSUB_09575.
* 3-Oxohexanoyl-CoA <=> Butanoyl-CoA + Acetyl-CoA. Acetyl-CoA + Butanoyl-CoA <=> CoA + 3-Oxohexanoyl-CoA (R01177, EC 2.3.1.9). Catalysed by acetyl-CoA C-acetyltransferase: GSUB_09590.
* Butanoyl-CoA <=> Crotonoyl-CoA. Butanoyl-CoA + FAD <=> FADH2 + Crotonoyl-CoA (R01175, EC 1.3.8.1). Catalysed by butyryl-CoA dehydrogenase: GSUB_09575.
* Crotonoyl-CoA <=> (S)-3-Hydroxybutanoyl-CoA. (S)-3-Hydroxybutanoyl-CoA <=> Crotonoyl-CoA + H2O (R03026, EC 4.2.1.150). Catalysed by short-chain-enoyl-CoA hydratase: GSUB_04290, GSUB_09580.
* Acetoacetyl-CoA <=> Acetyl-CoA. 2 Acetyl-CoA <=> CoA + Acetoacetyl-CoA (R00238, EC 2.3.1.9). Catalysed by acetyl-CoA C-acetyltransferase: GSUB_09590.
* Propenoyl-CoA <=> Propanoyl-CoA. Propanoyl-CoA + NADP+ <=> Propenoyl-CoA + NADPH + H+ (R00919, EC 1.3.1.-). Catalysed by acrylyl-CoA reductase (NADPH): GSUB_04285.
* 2-Hydroxymuconate <=> gamma-Oxalocrotonate (R03966, EC 5.3.2.6). Catalysed by 4-oxalocrotonate tautomerase: GSUB_14525.
* 2-Hydroxy-5-methyl-cis,cis-muconate <=> 2-Oxo-5-methyl-cis-muconate (R05389, EC 5.3.2.6). Catalysed by 4-oxalocrotonate tautomerase: GSUB_14525.
* (2S)-Ethylmalonyl-CoA <=> (2R)-Ethylmalonyl-CoA (R09979, EC 5.1.99.1). Catalysed by methylmalonyl-CoA/ethylmalonyl-CoA epimerase: GSUB_15885.
* 2-Oxoglutarate <=> L-Glutamate. L-Glutamate + NADP+ + H2O <=> 2-Oxoglutarate + Ammonia + NADPH + H+ (R00248, EC 1.4.1.13, 1.4.1.4). Catalysed by glutamate dehydrogenase (NADP+): GSUB_03665; glutamate synthase (NADPH) large chain: GSUB_01940, GSUB_13465; glutamate synthase (NADPH) small chain: GSUB_13470.
* D-Erythrose 4-phosphate + Glycerone phosphate <=> Sedoheptulose 1,7-bisphosphate. Sedoheptulose 1,7-bisphosphate <=> Glycerone phosphate + D-Erythrose 4-phosphate (R01829, EC 4.1.2.13). Catalysed by fructose-bisphosphate aldolase, class II: GSUB_13260.
* 5'-Methylthioadenosine <=> S-Methyl-5-thio-D-ribose 1-phosphate. 5'-Methylthioadenosine + Orthophosphate <=> Adenine + S-Methyl-5-thio-D-ribose 1-phosphate (R01402, EC 2.4.2.28). Catalysed by 5'-methylthioadenosine phosphorylase: GSUB_04670; purine-nucleoside/S-methyl-5'-thioadenosine phosphorylase / adenosine deaminase: GSUB_02710.
* S-Methyl-5-thio-D-ribose 1-phosphate <=> S-Methyl-5-thio-D-ribulose 1-phosphate (R04420, EC 5.3.1.23). Catalysed by methylthioribose-1-phosphate isomerase: GSUB_02155.
* trans-Anhydromevalonate 5-phosphate <=> Isopentenyl phosphate. trans-Anhydromevalonate 5-phosphate <=> Isopentenyl phosphate + CO2 (R12895, EC 4.1.1.126). Catalysed by flavin prenyltransferase: GSUB_00735.
* 5-Oxopentanoate <=> Glutarate. 5-Oxopentanoate + NAD+ + H2O <=> Glutarate + NADH + H+ (R02401, EC 1.2.1.20). Catalysed by succinate-semialdehyde dehydrogenase / glutarate-semialdehyde dehydrogenase: GSUB_05850.
* (S)-2-Hydroxyglutarate <=> 2-Oxoglutarate. (S)-2-Hydroxyglutarate + Quinone <=> 2-Oxoglutarate + Hydroquinone (R12217, EC 1.1.5.13). Catalysed by (S)-2-hydroxyglutarate dehydrogenase: GSUB_01355.
* Glycine <=> L-Serine. 5,10-Methylenetetrahydrofolate + Glycine + H2O <=> Tetrahydrofolate + L-Serine (R00945, EC 2.1.2.1). Catalysed by glycine hydroxymethyltransferase: glyA (GSUB_07685).
* D-Glycerate <=> 2-Phospho-D-glycerate. D-Glycerate + ATP <=> 2-Phospho-D-glycerate + ADP (R08572, EC 2.7.1.165). Catalysed by glycerate 2-kinase: GSUB_01695.
* alpha-D-Glucose 6-phosphate <=> beta-D-Glucose 6-phosphate (R02739, EC 5.3.1.9). Catalysed by glucose-6-phosphate isomerase: pgi.
* Glycolate + Oxygen <=> Glyoxylate + Hydrogen peroxide (R00475, EC 1.1.3.15). Catalysed by glycolate dehydrogenase FAD-linked subunit: GSUB_14490; glycolate dehydrogenase iron-sulfur subunit: GSUB_02110, GSUB_14485.
* Demethylmenaquinol <=> Menaquinol. Demethylmenaquinol + S-Adenosyl-L-methionine <=> Menaquinol + S-Adenosyl-L-homocysteine (R09736, EC 2.1.1.163). Catalysed by demethylmenaquinone methyltransferase / 2-methoxy-6-polyprenyl-1,4-benzoquinol methylase: GSUB_12260.
* 4-Hydroxybenzoate + all-trans-Polyprenyl diphosphate <=> 4-Hydroxy-3-polyprenylbenzoate. all-trans-Polyprenyl diphosphate + 4-Hydroxybenzoate <=> 4-Hydroxy-3-polyprenylbenzoate + Diphosphate (R05000, EC 2.5.1.39). Catalysed by 4-hydroxybenzoate polyprenyltransferase: GSUB_00730.
* 4-Hydroxy-3-polyprenylbenzoate <=> 2-Polyprenylphenol. 2-Polyprenylphenol + CO2 <=> 4-Hydroxy-3-polyprenylbenzoate (R04985, EC 4.1.1.98). Catalysed by 4-hydroxy-3-polyprenylbenzoate decarboxylase: GSUB_00530, GSUB_00725; flavin prenyltransferase: GSUB_00735.
* 2-Methoxy-6-all-trans-polyprenyl-1,4-benzoquinol <=> 5-Methoxy-2-methyl-3-(all-trans-polyprenyl)benzene-1,4-diol. S-Adenosyl-L-methionine + 2-Methoxy-6-all-trans-polyprenyl-1,4-benzoquinol <=> S-Adenosyl-L-homocysteine + 5-Methoxy-2-methyl-3-(all-trans-polyprenyl)benzene-1,4-diol (R09737, EC 2.1.1.201). Catalysed by demethylmenaquinone methyltransferase / 2-methoxy-6-polyprenyl-1,4-benzoquinol methylase: GSUB_12260.
* N-Succinyl-2-L-amino-6-oxoheptanedioate <=> N-Succinyl-LL-2,6-diaminoheptanedioate. N-Succinyl-LL-2,6-diaminoheptanedioate + 2-Oxoglutarate <=> N-Succinyl-2-L-amino-6-oxoheptanedioate + L-Glutamate (R04475, EC 2.6.1.17). Catalysed by acetylornithine/N-succinyldiaminopimelate aminotransferase: GSUB_03045.
* Phenylacetic acid <=> Phenylacetyl-CoA. ATP + Phenylacetic acid + CoA <=> AMP + Diphosphate + Phenylacetyl-CoA (R02539, EC 6.2.1.30). Catalysed by phenylacetate-CoA ligase: GSUB_09095, GSUB_09105, GSUB_13365.
* (3S)-3-Hydroxyadipyl-CoA <=> 3-Oxoadipyl-CoA. (3S)-3-Hydroxyadipyl-CoA + NAD+ <=> 3-Oxoadipyl-CoA + NADH + H+ (R06941, EC 1.1.1.157). Catalysed by 3-hydroxybutyryl-CoA dehydrogenase: GSUB_09585.
* (Z)-But-2-ene-1,2,3-tricarboxylate <=> (2S,3R)-3-Hydroxybutane-1,2,3-tricarboxylate. (2S,3R)-3-Hydroxybutane-1,2,3-tricarboxylate <=> (Z)-But-2-ene-1,2,3-tricarboxylate + H2O (R04425, EC 4.2.1.99). Catalysed by aconitate hydratase 2 / 2-methylisocitrate dehydratase: GSUB_04840; aconitate hydratase A / 2-methylisocitrate dehydratase: acnA.
* L-Leucine <=> 4-Methyl-2-oxopentanoate. L-Leucine + 2-Oxoglutarate <=> 4-Methyl-2-oxopentanoate + L-Glutamate (R01090, EC 2.6.1.42). Catalysed by branched-chain amino acid aminotransferase: GSUB_01955, GSUB_04405.
* Oxaloacetate <=> L-Aspartate. L-Aspartate + 2-Oxoglutarate <=> Oxaloacetate + L-Glutamate (R00355, EC 2.6.1.1). Catalysed by aspartate aminotransferase: GSUB_10805.
* Pyruvate <=> L-Alanine. L-Alanine + 2-Oxoglutarate <=> Pyruvate + L-Glutamate (R00258, EC 2.6.1.2). Catalysed by alanine-synthesizing transaminase: GSUB_16390.
* N-Acetyl-L-citrulline <=> L-Citrulline. N-Acetyl-L-citrulline + H2O <=> Acetate + L-Citrulline (R09107, EC 3.5.1.16). Catalysed by acetylornithine deacetylase: GSUB_00785.
* Anthraniloyl-CoA <=> 2-Methylquinolin-4-ol. Anthraniloyl-CoA + 2 Malonyl-CoA <=> 2-Methylquinolin-4-ol + 3 CO2 + 3 CoA (R12049, EC 2.3.1.-). Catalysed by acyl carrier protein: GSUB_07670.
* Indoleglycerol phosphate <=> Indole. Indoleglycerol phosphate <=> Indole + D-Glyceraldehyde 3-phosphate (R02340, EC 4.2.1.20). Catalysed by tryptophan synthase alpha chain: GSUB_12460; tryptophan synthase beta chain: GSUB_12475; tryptophan synthase beta chain: GSUB_12485.
* Hydroxylamine <=> Nitrite. Hydroxylamine + H2O + 4 Ferricytochrome c <=> Nitrite + 4 Ferrocytochrome c + 5 H+ (R10164, EC 1.7.2.6). Catalysed by hydroxylamine dehydrogenase: GSUB_01230.
* O-Phospho-4-hydroxy-L-threonine <=> 2-Amino-3-oxo-4-phosphonooxybutyrate. O-Phospho-4-hydroxy-L-threonine + NAD+ <=> 2-Amino-3-oxo-4-phosphonooxybutyrate + NADH + H+ (R05681, EC 1.1.1.262). Catalysed by 4-hydroxythreonine-4-phosphate dehydrogenase: GSUB_15665.
* 2-Amino-3-oxo-4-phosphonooxybutyrate <=> 3-Amino-2-oxopropyl phosphate. 2-Amino-3-oxo-4-phosphonooxybutyrate <=> 3-Amino-2-oxopropyl phosphate + CO2 (R07406, EC 1.1.1.262). Catalysed by 4-hydroxythreonine-4-phosphate dehydrogenase: GSUB_15665.

Name of this pathway: Metabolic pathways - Geoalkalibacter subterraneus
KEGG pathway gsb01100
